One subsystem of Path2Models BMID000000142490, a genome-scale metabolic model of Escherichia coli O7:K1 str. CE10: 25 reactions and 41 genes.
The model assigns no subsystems; reactions are grouped by the KEGG pathway of their KEGG reaction, so a group may be only a fragment of its pathway. Arrows are two-way because the pipeline did not curate directions.

1. oxalosuccinate carboxy-lyase (2-oxoglutarate-forming), EC 1.1.1.41, 1.1.1.42, 4.1.1.-
   H(+) + oxalatosuccinate(3-) <-> CO(2) + 2-oxoglutarate  (intracellular)
   Genes: CE10_1241
   KEGG R00268

2. R00621, EC 1.2.4.2
   2 H(+) + 2-oxoglutarate + Thiamine diphosphate <-> CO(2) + 3-Carboxy-1-hydroxypropyl-ThPP  (intracellular)
   Genes: CE10_0713 or CE10_0116 or CE10_0714
   KEGG R00621

3. R03316, EC 1.2.4.2
   [Dihydrolipoyllysine-residue succinyltransferase] S-succinyldihydrolipoyllysine + Thiamine diphosphate <-> 3-Carboxy-1-hydroxypropyl-ThPP + Enzyme N6-(lipoyl)lysine  (intracellular)
   Genes: CE10_0713 or CE10_0116 or CE10_0714
   KEGG R03316

4. R03270, EC 1.2.4.1
   H(+) + [Dihydrolipoyllysine-residue acetyltransferase] S-acetyldihydrolipoyllysine + Thiamine diphosphate <-> 2-Hydroxyethyl-ThPP + Enzyme N6-(lipoyl)lysine  (intracellular)
   Genes: CE10_0114 or CE10_0116
   KEGG R03270

5. pyruvate:thiamin diphosphate acetaldehydetransferase (decarboxylating), EC 1.2.4.1, 2.2.1.6, 4.1.1.1
   H(+) + H(+) + pyruvate + Thiamine diphosphate <-> CO(2) + 2-Hydroxyethyl-ThPP  (intracellular)
   Genes: CE10_0114 or CE10_0079 or CE10_0080 or CE10_4313 or CE10_4314 or CE10_4412 or CE10_4413 or CE10_0116
   KEGG R00014

6. ATP:oxaloacetate carboxy-lyase (transphosphorylating;phosphoenolpyruvate-forming), EC 4.1.1.49
   CO(2) + ADP + phosphoenolpyruvate <-> ATP + oxaloacetate  (intracellular)
   Genes: CE10_3921 or CE10_4630
   KEGG R00341

7. acetyl-CoA:oxaloacetate C-acetyltransferase (thioester-hydrolysing), EC 2.3.3.1, 2.3.3.3, 4.1.3.7
   H2O + acetyl-CoA(4-) + oxaloacetate <-> H(+) + CoA + citrate  (intracellular)
   Genes: CE10_0708 or CE10_0614 or CE10_0615 or CE10_0616
   KEGG R00351

8. citrate hydro-lyase (cis-aconitate-forming), EC 4.2.1.3, 4.2.1.4
   H2O + cis-aconitate(3-) <-> citrate  (intracellular)
   Genes: CE10_0118 or CE10_0774 or CE10_1518
   KEGG R01325

9. acetyl-CoA:oxaloacetate C-acetyltransferase [(pro-S)-carboxymethyl-forming, ADP-phosphorylating], EC 2.3.3.8, 4.1.3.6
   CoA + citrate + ATP <-> acetyl-CoA(4-) + oxaloacetate + ADP + phosphate  (intracellular)
   Genes: CE10_0708 or CE10_0614 or CE10_0615 or CE10_0616
   KEGG R00352

10. pyruvate:ferredoxin 2-oxidoreductase (CoA-acetylating), EC 1.2.7.-, 1.2.7.1
   H(+) + CO(2) + reduced ferredoxin + acetyl-CoA(4-) <-> CoA + oxidized ferredoxin + pyruvate  (intracellular)
   Genes: CE10_0114 or CE10_0116 or CE10_0844 or CE10_0930 or CE10_3646 or CE10_4248 or CE10_4625 or CE10_1592
   KEGG R01196

11. 2-oxoglutarate:ferredoxin oxidoreductase (decarboxylating), EC 1.2.7.3
   2 H(+) + CO(2) + 2 reduced ferredoxin + succinyl-CoA(5-) <-> CoA + 2 oxidized ferredoxin + 2-oxoglutarate  (intracellular)
   Genes: CE10_0116 or CE10_0713 or CE10_0714
   KEGG R01197

12. Isocitrate:NAD+ oxidoreductase (decarboxylating), EC 1.1.1.286, 1.1.1.41
   NAD(+) + isocitrate(3-) <-> NADH(2-) + CO(2) + 2-oxoglutarate  (intracellular)
   Genes: CE10_1241
   KEGG R00709

13. GTP:oxaloacetate carboxy-lyase (adding GTP;phosphoenolpyruvate-forming), EC 4.1.1.32
   H(+) + oxaloacetate + GTP <-> CO(2) + GDP(2-) + phosphoenolpyruvate  (intracellular)
   Genes: CE10_3921 or CE10_4630
   KEGG R00431

14. ITP:oxaloacetate carboxy-lyase (adding ITP; phosphoenolpyruvate-forming), EC 4.1.1.32, 4.1.1.49
   H(+) + CO(2) + phosphoenolpyruvate + IDP <-> ITP(3-) + oxaloacetate  (intracellular)
   Genes: CE10_3921 or CE10_4630
   KEGG R00726

15. Succinate:CoA ligase (IDP-forming), EC 6.2.1.4
   H(+) + phosphate + IDP + succinyl-CoA(5-) <-> CoA + succinate(2-) + ITP(3-)  (intracellular)
   Genes: CE10_0715 or CE10_0716
   KEGG R00727

16. Succinate:CoA ligase (ADP-forming), EC 6.2.1.4, 6.2.1.5
   ADP + phosphate + succinyl-CoA(5-) <-> CoA + succinate(2-) + ATP  (intracellular)
   Genes: CE10_0715 or CE10_0716
   KEGG R00405

17. Succinate:CoA ligase (GDP-forming), EC 6.2.1.4
   H(+) + CoA + succinate(2-) + GTP <-> GDP(2-) + phosphate + succinyl-CoA(5-)  (intracellular)
   Genes: CE10_0715 or CE10_0716
   KEGG R00432

18. succinyl-CoA:enzyme N6-(dihydrolipoyl)lysine S-succinyltransferase, EC 2.3.1.61
   dihydrolipoylprotein + succinyl-CoA(5-) <-> CoA + [Dihydrolipoyllysine-residue succinyltransferase] S-succinyldihydrolipoyllysine  (intracellular)
   Genes: CE10_0714 or CE10_0116 or CE10_0713
   KEGG R02570

19. Succinate:ubiquinone oxidoreductase, EC 1.3.5.1
   succinate(2-) + Ubiquinone <-> Ubiquinol + fumarate(2-)  (intracellular)
   Genes: CE10_0709 or CE10_0710 or CE10_0711 or CE10_0712 or CE10_4892 or CE10_4893 or CE10_4894 or CE10_4895
   KEGG R02164

20. (S)-malate hydro-lyase (fumarate-forming), EC 4.2.1.2
   H2O + fumarate(2-) <-> (S)-malate  (intracellular)
   Genes: CE10_0726 or CE10_1883 or CE10_1884 or CE10_4838
   KEGG R01082

21. (S)-malate:NAD+ oxidoreductase, EC 1.1.1.299, 1.1.1.37, 1.1.1.38
   H(+) + NADH(2-) + oxaloacetate <-> NAD(+) + (S)-malate  (intracellular)
   Genes: CE10_3763
   KEGG R00342

22. enzyme N6-(dihydrolipoyl)lysine:NAD+ oxidoreductase, EC 1.8.1.4
   H(+) + NADH(2-) + Enzyme N6-(lipoyl)lysine <-> dihydrolipoylprotein + NAD(+)  (intracellular)
   Genes: CE10_0116 or CE10_0713 or CE10_0714 or CE10_0114
   KEGG R07618

23. acetyl-CoA:enzyme N6-(dihydrolipoyl)lysine S-acetyltransferase, EC 2.3.1.12
   dihydrolipoylprotein + acetyl-CoA(4-) <-> CoA + [Dihydrolipoyllysine-residue acetyltransferase] S-acetyldihydrolipoyllysine  (intracellular)
   Genes: CE10_0114 or CE10_0116
   KEGG R02569

24. Isocitrate:NADP+ oxidoreductase, EC 1.1.1.42
   H(+) + oxalatosuccinate(3-) + NADPH <-> NADP(+) + isocitrate(3-)  (intracellular)
   Genes: CE10_1241
   KEGG R01899

25. isocitrate hydro-lyase (cis-aconitate-forming), EC 4.2.1.3
   H2O + cis-aconitate(3-) <-> isocitrate(3-)  (intracellular)
   Genes: CE10_0118 or CE10_0774 or CE10_1518
   KEGG R01900

Subsystem: Citrate cycle (TCA cycle)